1262696.0 (lanl/friendlyNets): Terpenoid backbone biosynthesis
Organism: Alistipes sp. CAG:514
13 reactions and 7 genes.
The model file names no subsystems; reactions are grouped by the subsystem or pathway that their identifiers have in BiGG, VMH, KEGG or MetaCyc, so a group may be only a fragment of its pathway.

1. 1-Deoxy-D-xylulose-5-phosphate isomeroreductase, EC 1.1.1.267
   NADP + 2-C-methyl-D-erythritol4-phosphate ⇌ NADPH + H+ + 1-deoxy-D-xylulose5-phosphate  (cytosol)
   Genes: CCX52655.1

2. CTP: 2-C-Methyl-D-erythritol 4-phosphate cytidylyltransferase, EC 2.7.7.60
   CTP + 2-C-methyl-D-erythritol4-phosphate → PPi + 4--cytidine5-diphospho-2-C-methyl-D-erythritol  (cytosol)
   Genes: CCX51705.1

3. ATP:4-(Cytidine 5'-diphospho)-2-C-methyl-D-erythritol 2-phosphotransferase, EC 2.7.1.148
   4--cytidine5-diphospho-2-C-methyl-D-erythritol + ATP → ADP + H+ + 2-phospho-4--cytidine5-diphospho-2-C-methyl-D-erythritol  (cytosol)
   Genes: CCX51657.1

4. 2-Phospho-4-(cytidine 5'-diphospho)-2-C-methyl-D-erythritol CMP-lyase (cyclizing), EC 4.6.1.12
   2-phospho-4--cytidine5-diphospho-2-C-methyl-D-erythritol ⇌ 2-C-methyl-D-erythritol2-4-cyclodiphosphate + CMP  (cytosol)
   Genes: CCX51666.1

5. (E)-4-hydroxy-3-methylbut-2-en-1-yl-diphosphate:oxidized ferredoxinoxidoreductase (hydrating), EC 1.17.7.1
   2 H+ + 2-C-methyl-D-erythritol2-4-cyclodiphosphate + 2 Reducedferredoxin → H2O + 1-Hydroxy-2-methyl-2-butenyl 4-diphosphate + 2 Oxidizedferredoxin  (cytosol)

6. 1-hydroxy-2-methyl-2-(E)-butenyl 4-diphosphate reductase (dmpp), EC 1.17.1.2
   1-Hydroxy-2-methyl-2-butenyl 4-diphosphate + NADH + H+ → H2O + NAD + DMAPP  (cytosol)
   Genes: CCX52185.1

7. Isopentenyl-diphosphate delta3-delta2-isomerase, EC 5.3.3.2
   Isopentenyldiphosphate ⇌ DMAPP  (cytosol)
   Genes: CCX52008.1

8. Dimethylallyl-diphosphate:isopentenyl-diphosphate, EC 2.5.1.1
   Isopentenyldiphosphate + DMAPP → Geranyldiphosphate + PPi + H+  (cytosol)

9. Geranyl-diphosphate:isopentenyl-diphosphate geranyltrans-transferase, EC 2.5.1.10
   Isopentenyldiphosphate + Geranyldiphosphate → PPi + H+ + Farnesyldiphosphate  (cytosol)

10. trans,trans-Farnesyl-diphosphate:isopentenyl-diphosphate farnesyltranstransferase, EC 2.5.1.29
   Isopentenyldiphosphate + Farnesyldiphosphate → Geranylgeranyl diphosphate + PPi + H+  (cytosol)
   Genes: CCX53011.1

11. (2E,6E)-farnesyl-diphosphate:isopentenyl-diphosphate farnesyltranstransferase (adding 4 isopentenyl units), EC 2.5.1.30
   4 Isopentenyldiphosphate + Farnesyldiphosphate → 4 PPi + 4 H+ + all-trans-Heptaprenyl diphosphate  (cytosol)

12. isopentenyl-diphosphate:NAD(P)+ oxidoreductase, EC 1.17.1.2
   NADPH + H+ + 1-Hydroxy-2-methyl-2-butenyl 4-diphosphate → H2O + NADP + Isopentenyldiphosphate  (cytosol)
   Genes: CCX52185.1

13. (2E,6E)-farnesyl-diphosphate:isopentenyl-diphosphate cistransferase (adding 8 isopentenyl units), EC 2.5.1.31
   7 Isopentenyldiphosphate + trans,trans,cis-Geranylgeranyl diphosphate → 7 PPi + 7 H+ + Bactoprenyl diphosphate  (cytosol)